One subsystem of AGORA2 Klebsiella pneumoniae 646 1568, a genome-scale metabolic model of Klebsiella pneumoniae 646 1568, version 2.01: 24 reactions and 33 genes.
Reactions are grouped by the subsystem they have in other AGORA2 strains.

- L-aspartate + H2O + O2 -> Hydrogen peroxide + Ammonium + Oxaloacetate in the cytoplasm. L-aspartate oxidase (EC 1.4.3.16), encoded by WP_004152217.1 or J054_RS02955 or WP_002914076.1.
- L-aspartate + NAD+ -> 2 H+ + Iminoaspartate + NADH in the cytoplasm. L-aspartate oxidase (EC 1.4.3.16), encoded by WP_004151778.1.
- Dihydroxyacetone phosphate + Iminoaspartate -> 2 H2O + phosphate + quinolinate(2-) in the cytoplasm. quinolinate synthase (EC 4.1.99.-), encoded by 1304924.3.1782.peg.
- 2 H+ + 5-Phospho-alpha-D-ribose 1-diphosphate + quinolinate(2-) -> CO2 + Nicotinate D-ribonucleotide + Diphosphate in the cytoplasm. Nicotinate-Nucleotide Diphosphorylase (Carboxylating) (EC 2.4.2.19), encoded by 1304924.3.2285.peg.
- ATP + H+ + Nicotinate D-ribonucleotide -> Deamino-NAD+ + Diphosphate in the cytoplasm. Nicotinate-Nucleotide Adenylyltransferase (EC 2.7.7.1, 2.7.7.18), encoded by 1304924.3.1918_4.peg.
- ATP + Deamino-NAD+ + Ammonium -> AMP + H+ + NAD+ + Diphosphate in the cytoplasm. NAD synthase (nh3) (EC 6.3.1.5, 6.3.5.1), encoded by 1304924.3.421.peg.
- ATP + Deamino-NAD+ + L-glutamine + H2O -> AMP + L-glutamate + H+ + NAD+ + Diphosphate in the cytoplasm. NAD Synthase (Glutamine-Hydrolysing) (EC 6.3.5.1), encoded by WP_004185139.1.
- Deamino-NAD+ + H2O <-> AMP + 2 H+ + Nicotinate D-ribonucleotide in the cytoplasm. Deamino-NAD+ Nucleotidohydrolase (EC 3.6.1.9), encoded by WP_004198440.1.
- 5,6-Dimethylbenzimidazole + Nicotinate D-ribonucleotide -> N1-(5-Phospho-alpha-D-ribosyl)-5,6-dimethylbenzimidazole + H+ + Nicotinate in the cytoplasm. Nicotinate-nucleotide dimethylbenzimidazole phosphoribosyltransferase (EC 2.4.2.21), encoded by WP_004151493.1 or J054_RS03245 or WP_004151088.1 or J054_RS08045.
- H+ + Nicotinate + 5-Phospho-alpha-D-ribose 1-diphosphate -> Nicotinate D-ribonucleotide + Diphosphate in the cytoplasm. NAPRTase (EC 2.4.2.11), encoded by WP_002898217.1 or J054_RS24310.
- H2O + Nicotinate D-ribonucleotide -> Nicotinate D-ribonucleoside + phosphate in the cytoplasm. Nicotinate D-Ribonucleotide Phosphohydrolase (EC 3.1.3.-, 3.1.3.5), encoded by J054_RS19545 or J054_RS25055.
- H+ + Nicotinate + alpha-D-Ribose 1-phosphate <-> Nicotinate D-ribonucleoside + phosphate in the cytoplasm. nucleotide phosphatase (EC 2.4.2.1), encoded by J054_RS14030 or WP_002887789.1.
- L-aspartate + Fumarate -> H+ + Iminoaspartate + Succinate in the cytoplasm. L-aspartate oxidase (EC 1.4.3.16), no gene assigned.
- L-aspartate + O2 -> Hydrogen peroxide + H+ + Iminoaspartate in the cytoplasm. L-aspartate oxidase (EC 1.4.3.16), encoded by 1304924.3.4630.peg.
- L-aspartate + NADP+ -> 2 H+ + Iminoaspartate + NADPH in the cytoplasm. L-aspartate:nad[c]P+ oxidoreductase (deaminating) (EC 1.4.1.21), encoded by WP_004151778.1.
- H2O + NAD+ -> AMP + 2 H+ + NMN in the cytoplasm. NAD diphosphatase (EC 3.6.1.22, 3.6.1.9), encoded by WP_004198440.1.
- ATP + H+ + NMN -> NAD+ + Diphosphate in the cytoplasm. nicotinamide-nucleotide adenylyltransferase (EC 2.7.7.1, 2.7.7.18), encoded by J054_RS14055 or J054_RS16470.
- ADP + H+ + NMN -> ATP + N-Ribosylnicotinamide in the cytoplasm. NMN phosphatase (EC 3.1.3.2), encoded by J054_RS14055 or J054_RS14215.
- phosphate + N-Ribosylnicotinamide <-> H+ + Nicotinamide + alpha-D-Ribose 1-phosphate in the cytoplasm. Purine-Nucleoside Phosphorylase (EC 2.4.2.-, 2.4.2.1), encoded by J054_RS14030 or WP_002887789.1.
- H2O + Nicotinamide -> Nicotinate + Ammonium in the cytoplasm. nicotinamidase (EC 3.5.1.19), encoded by WP_002898927.1 or J054_RS19795.
- ATP + NAD+ -> ADP + H+ + NADP+ in the cytoplasm. NAD Kinase (EC 2.7.1.23), encoded by J054_RS09140.
- dTTP + NAD+ -> dTDP + H+ + NADP+ in the cytoplasm. NAD kinase (dTTP) (EC 2.7.1.23), encoded by J054_RS09140.
- H2O + NADP+ -> NAD+ + phosphate in the cytoplasm. NADP phosphatase (EC 3.1.3.-, 3.1.3.1, 3.1.3.2), encoded by WP_002911505.1.
- NAD+ + NADPH <-> NADH + NADP+ in the cytoplasm. NAD(P) transhydrogenase (B-specific) (EC 1.6.1.1), encoded by WP_002883016.1 or J054_RS24985 or J054_RS15875 or J054_RS15880 or WP_002903386.1.

Genes: WP_004152217.1, J054_RS02955, WP_002914076.1, WP_004151778.1, 1304924.3.4630.peg, WP_004198440.1, J054_RS09140, WP_002911505.1, 1304924.3.421.peg, WP_004185139.1, WP_002898217.1, J054_RS24310, J054_RS14055, J054_RS16470, J054_RS14215, WP_002898927.1, J054_RS19795, 1304924.3.1918_4.peg, WP_004151493.1, J054_RS03245, WP_004151088.1, J054_RS08045, 1304924.3.2285.peg, J054_RS14030, WP_002887789.1, J054_RS19545, J054_RS25055, 1304924.3.1782.peg, WP_002883016.1, J054_RS24985, J054_RS15875, J054_RS15880, WP_002903386.1

Subsystem: NAD metabolism